One subsystem of KBase model GCF_000007645.1, a genome-scale metabolic model of Staphylococcus epidermidis ATCC 12228: 87 reactions and 15 genes.
The model file names no subsystems; reactions are grouped by the subsystem or pathway that their identifiers have in BiGG, VMH, KEGG or MetaCyc, so a group may be only a fragment of its pathway.

1. Lysophospholipase L1 (2-acylglycerophosphoethanolamine, n-C16:1) (periplasm), EC 3.1.1.5
   H2O + 1-Acyl-sn-glycero-3-phosphoethanolamine hexadec-9-enoyl ⇌ H+ + Glycerophosphoethanolamine + hexadecenoate  (cytosol)
   Genes: SE1436 and SE0980

2. Lysophospholipase L2 (2-acylglycerophosphoethanolamine, n-C12:0), EC 3.1.1.5
   H2O + 2-Acyl-sn-glycero-3-phosphoethanolamine dodecanoyl ⇌ H+ + Glycerophosphoethanolamine + ddca  (cytosol)
   Genes: SE1436 and SE0980

3. Lysophospholipase L1 (2-acylglycerophosphoethanolamine, n-C18:1) (periplasm), EC 3.1.1.5
   H2O + L-2-Lysophosphatidylethanolamine ⇌ H+ + Glycerophosphoethanolamine + octadecenoate  (cytosol)
   Genes: SE1436 and SE0980

4. Lysophospholipase L2 (2-acylglycerophosphoethanolamine, n-C16:0), EC 3.1.1.5
   H2O + 2-Acyl-sn-glycero-3-phosphoethanolamine (n-C16:0) ⇌ H+ + Palmitate + Glycerophosphoethanolamine  (cytosol)
   Genes: SE1436 and SE0980

5. Lysophospholipase L1 (2-acylglycerophosphotidate, n-C16:0) (periplasm), EC 3.1.1.5
   H2O + 1-hexadecanoyl-sn-glycerol 3-phosphate ⇌ 2 H+ + Glycerol-3-phosphate + Palmitate  (cytosol)
   Genes: SE1436 and SE0980

6. Lysophospholipase L2 (2-acylglycerophosphotidate, n-C12:0), EC 3.1.1.5
   H2O + 2-dodecanoyl-sn-glycerol 3-phosphate ⇌ 2 H+ + Glycerol-3-phosphate + ddca  (cytosol)
   Genes: SE1436 and SE0980

7. Lysophospholipase L1 (2-acylglycerophosphotidate, n-C12:0) (periplasm), EC 3.1.1.5
   H2O + 1-dodecanoyl-sn-glycerol 3-phosphate ⇌ H+ + Glycerol-3-phosphate + ddca  (cytosol)
   Genes: SE1436 and SE0980

8. Lysophospholipase L2 (2-acylglycerophosphotidate, n-C18:1), EC 3.1.1.5
   H2O + 2-octadec-11-enoyl-sn-glycerol 3-phosphate ⇌ 2 H+ + Glycerol-3-phosphate + octadecenoate  (cytosol)
   Genes: SE1436 and SE0980

9. Lysophospholipase L1 (2-acylglycerophosphotidate, n-C18:1) (periplasm), EC 3.1.1.5
   H2O + 1-octadec-11-enoyl-sn-glycerol 3-phosphate ⇌ 2 H+ + Glycerol-3-phosphate + octadecenoate  (cytosol)
   Genes: SE1436 and SE0980

10. sn-Glycerol-3-phosphate:NADP+ 2-oxidoreductase, EC 1.1.1.94
   NADP + Glycerol-3-phosphate ⇌ NADPH + H+ + Glycerone-phosphate  (cytosol)
   Genes: SE1161 and SE1162

11. sn-Glycerol-3-phosphate:NAD+ 2-oxidoreductase, EC 1.1.1.8, 1.1.1.94
   NAD + Glycerol-3-phosphate ⇌ NADH + H+ + Glycerone-phosphate  (cytosol)
   Genes: SE1161 and SE1162

12. sn-Glycerol-3-phosphate:(acceptor) 2-oxidoreductase, EC 1.1.5.3, 1.1.99.5
   FAD + H+ + Glycerol-3-phosphate ⇌ Glycerone-phosphate + FADH2  (cytosol)
   Genes: SE0979

13. glycerol-3-phosphate acyltransferase (C18:0), EC 2.3.1.15
   H+ + Glycerol-3-phosphate + Octadecanoyl-ACP → ACP + 1-octadecanoyl-sn-glycerol 3-phosphate  (cytosol)
   Genes: SE1035 and SE0904

14. Lysophospholipase L1 (2-acylglycerophosphotidate, n-C18:0) (periplasm), EC 3.1.1.5
   H2O + 1-octadecanoyl-sn-glycerol 3-phosphate ⇌ H+ + Glycerol-3-phosphate + ocdca  (cytosol)
   Genes: SE1436 and SE0980

15. Phosphatidylglycerol synthase (n-C16:0), EC 2.7.8.5
   Glycerol-3-phosphate + CDP-1,2-dihexadecanoylglycerol ⇌ CMP + Phosphatidylglycerophosphate dihexadecanoyl  (cytosol)
   Genes: SE0960

16. Phosphatidylglycerol synthase (n-C18:1), EC 2.7.8.5
   Glycerol-3-phosphate + CDP-1,2-dioctadec-11-enoylglycerol ⇌ CMP + Phosphatidylglycerophosphate dioctadec-11-enoyl  (cytosol)
   Genes: SE0960

17. Lysophospholipase L2 (2-acylglycerophosphotidate, n-C18:0), EC 3.1.1.5
   H2O + 2-octadecanoyl-sn-glycerol 3-phosphate ⇌ 2 H+ + Glycerol-3-phosphate + ocdca  (cytosol)
   Genes: SE1436 and SE0980

18. Lysophospholipase L2 (2-acylglycerophosphotidate, n-C16:1), EC 3.1.1.5
   H2O + 2-hexadec-9-enoyl-sn-glycerol 3-phosphate ⇌ 2 H+ + Glycerol-3-phosphate + hexadecenoate  (cytosol)
   Genes: SE1436 and SE0980

19. glycerol-3-phosphate acyltransferase (C12:0), EC 2.3.1.15
   Glycerol-3-phosphate + Dodecanoyl-ACP → ACP + 1-dodecanoyl-sn-glycerol 3-phosphate  (cytosol)
   Genes: SE1035 and SE0904

20. 1-tetradecanoyl-sn-glycerol 3-phosphate O-acyltransferase (n-C12:0), EC 2.3.1.51
   H+ + Dodecanoyl-ACP + 1-dodecanoyl-sn-glycerol 3-phosphate → ACP + 1,2-didodecanoyl-sn-glycerol 3-phosphate  (cytosol)
   Genes: SE1404

21. CDP-diacylglycerol synthetase (n-C12:0), EC 2.7.7.41
   CTP + 1,2-didodecanoyl-sn-glycerol 3-phosphate ⇌ PPi + H+ + CDP-1,2-didodecanoylglycerol  (cytosol)
   Genes: SE0937

22. Phosphatidylglycerol synthase (n-C12:0), EC 2.7.8.5
   Glycerol-3-phosphate + CDP-1,2-didodecanoylglycerol ⇌ CMP + Phosphatidylglycerophosphate didodecanoyl  (cytosol)
   Genes: SE0960

23. diacylglycerol kinase (n-C12:0), EC 2.7.1.107
   ATP + 1,2-Diacyl-sn-glycerol didodecanoyl ⇌ ADP + 1,2-didodecanoyl-sn-glycerol 3-phosphate  (cytosol)
   Genes: SE1256

24. Phosphatidylglycerol synthase (n-C18:0), EC 2.7.8.5
   Glycerol-3-phosphate + CDP-1,2-dioctadecanoylglycerol ⇌ CMP + Phosphatidylglycerophosphate dioctadecanoyl  (cytosol)
   Genes: SE0960

25. phosphatidylglycerol phosphate phosphatase (n-C18:0), EC 3.1.3.27
   H2O + Phosphatidylglycerophosphate dioctadecanoyl → Phosphate + H+ + Phosphatidylglycerol dioctadecanoyl  (cytosol)

26. Lysophospholipase L2 (2-acylglycerophosphotidate, n-C16:0), EC 3.1.1.5
   H2O + 2-hexadecanoyl-sn-glycerol 3-phosphate ⇌ 2 H+ + Glycerol-3-phosphate + Palmitate  (cytosol)
   Genes: SE1436 and SE0980

27. glycerol-3-phosphate acyltransferase (C14:0), EC 2.3.1.15
   Glycerol-3-phosphate + Myristoyl-ACP → ACP + 1-tetradecanoyl-sn-glycerol 3-phosphate  (cytosol)
   Genes: SE1035 and SE0904

28. 1-tetradecanoyl-sn-glycerol 3-phosphate O-acyltransferase (n-C14:0), EC 2.3.1.51
   H+ + Myristoyl-ACP + 1-tetradecanoyl-sn-glycerol 3-phosphate → ACP + 1,2-ditetradecanoyl-sn-glycerol 3-phosphate  (cytosol)
   Genes: SE1404

29. CDP-diacylglycerol synthetase (n-C14:0), EC 2.7.7.41
   CTP + 1,2-ditetradecanoyl-sn-glycerol 3-phosphate ⇌ PPi + H+ + CDP-1,2-ditetradecanoylglycerol  (cytosol)
   Genes: SE0937

30. Phosphatidylglycerol synthase (n-C14:0), EC 2.7.8.5
   Glycerol-3-phosphate + CDP-1,2-ditetradecanoylglycerol ⇌ CMP + Phosphatidylglycerophosphate ditetradecanoyl  (cytosol)
   Genes: SE0960

31. diacylglycerol kinase (n-C14:0), EC 2.7.1.107
   ATP + 1,2-Diacyl-sn-glycerol ditetradecanoyl ⇌ ADP + 1,2-ditetradecanoyl-sn-glycerol 3-phosphate  (cytosol)
   Genes: SE1256

32. Lysophospholipase L1 (2-acylglycerophosphotidate, n-C14:0) (periplasm), EC 3.1.1.5
   H2O + 1-tetradecanoyl-sn-glycerol 3-phosphate ⇌ H+ + Glycerol-3-phosphate + Myristic acid  (cytosol)
   Genes: SE1436 and SE0980

33. glycerol-3-phosphate acyltransferase (C18:1), EC 2.3.1.15
   2 H+ + Glycerol-3-phosphate + Octadecenoyl-ACP → ACP + 1-octadec-11-enoyl-sn-glycerol 3-phosphate  (cytosol)
   Genes: SE1035 and SE0904

34. 1-octadec-7-enoyl-sn-glycerol 3-phosphate O-acyltransferase (n-C18:1), EC 2.3.1.51
   H+ + Octadecenoyl-ACP + 1-octadec-11-enoyl-sn-glycerol 3-phosphate → ACP + 1,2-dioctadec-11-enoyl-sn-glycerol 3-phosphate  (cytosol)
   Genes: SE1404

35. diacylglycerol kinase (n-C18:1), EC 2.7.1.107
   ATP + 1,2-Diacyl-sn-glycerol dioctadec-11-enoyl ⇌ ADP + 1,2-dioctadec-11-enoyl-sn-glycerol 3-phosphate  (cytosol)
   Genes: SE1256

36. CDP-diacylglycerol synthetase (n-C18:1), EC 2.7.7.41
   CTP + 1,2-dioctadec-11-enoyl-sn-glycerol 3-phosphate ⇌ PPi + H+ + CDP-1,2-dioctadec-11-enoylglycerol  (cytosol)
   Genes: SE0937

37. Phosphatidylglycerol synthase (n-C14:1), EC 2.7.8.5
   Glycerol-3-phosphate + CDP-1,2-ditetradec-7-enoylglycerol ⇌ CMP + Phosphatidylglycerophosphate ditetradec-7-enoyl  (cytosol)
   Genes: SE0960

38. CTP:sn-glycerol-3-phosphate cytidylyltransferase, EC 2.7.7.39
   CTP + Glycerol-3-phosphate ⇌ PPi + CDPglycerol  (cytosol)
   Genes: SE0415

39. Lysophospholipase L2 (2-acylglycerophosphotidate, n-C14:0), EC 3.1.1.5
   H2O + 2-tetradecanoyl-sn-glycerol 3-phosphate ⇌ 2 H+ + Glycerol-3-phosphate + Myristic acid  (cytosol)
   Genes: SE1436 and SE0980

40. glycerol-3-phosphate acyltransferase (C14:1), EC 2.3.1.15
   2 H+ + Glycerol-3-phosphate + Tetradecenoyl-ACP → ACP + 1-tetradec-7-enoyl-sn-glycerol 3-phosphate  (cytosol)
   Genes: SE1035 and SE0904

41. Lysophospholipase L1 (2-acylglycerophosphotidate, n-C14:1) (periplasm), EC 3.1.1.5
   H2O + 1-tetradec-7-enoyl-sn-glycerol 3-phosphate → 2 H+ + Glycerol-3-phosphate + tetradecenoate  (cytosol)
   Genes: SE1436 and SE0980

42. glycerol-3-phosphate acyltransferase (C16:1), EC 2.3.1.15
   2 H+ + Glycerol-3-phosphate + Hexadecenoyl-ACP → ACP + 1-hexadec-9-enoyl-sn-glycerol 3-phosphate  (cytosol)
   Genes: SE1035 and SE0904

43. 1-hexadec-7-enoyl-sn-glycerol 3-phosphate O-acyltransferase (n-C16:1), EC 2.3.1.51
   H+ + Hexadecenoyl-ACP + 1-hexadec-9-enoyl-sn-glycerol 3-phosphate → ACP + 1,2-dihexadec-9-enoyl-sn-glycerol 3-phosphate  (cytosol)
   Genes: SE1404

44. CDP-diacylglycerol synthetase (n-C16:1), EC 2.7.7.41
   CTP + 1,2-dihexadec-9-enoyl-sn-glycerol 3-phosphate ⇌ PPi + H+ + CDP-1,2-dihexadec-9-enoylglycerol  (cytosol)
   Genes: SE0937

45. Phosphatidylglycerol synthase (n-C16:1), EC 2.7.8.5
   Glycerol-3-phosphate + CDP-1,2-dihexadec-9-enoylglycerol ⇌ CMP + Phosphatidylglycerophosphate dihexadec-9-enoyl  (cytosol)
   Genes: SE0960

46. diacylglycerol kinase (n-C16:1), EC 2.7.1.107
   ATP + 1,2-Diacyl-sn-glycerol dihexadec-9-enoyl ⇌ ADP + 1,2-dihexadec-9-enoyl-sn-glycerol 3-phosphate  (cytosol)
   Genes: SE1256

47. Lysophospholipase L1 (2-acylglycerophosphotidate, n-C16:1) (periplasm), EC 3.1.1.5
   H2O + 1-hexadec-9-enoyl-sn-glycerol 3-phosphate ⇌ 2 H+ + Glycerol-3-phosphate + hexadecenoate  (cytosol)
   Genes: SE1436 and SE0980

48. glycerol-3-phosphate acyltransferase (C16:0), EC 2.3.1.15
   2 H+ + Glycerol-3-phosphate + Palmitoyl-ACP → ACP + 1-hexadecanoyl-sn-glycerol 3-phosphate  (cytosol)
   Genes: SE1035 and SE0904

49. 1-hexadecanoyl-sn-glycerol 3-phosphate O-acyltransferase (n-C16:0), EC 2.3.1.51
   H+ + Palmitoyl-ACP + 1-hexadecanoyl-sn-glycerol 3-phosphate → ACP + 1,2-dihexadecanoyl-sn-glycerol 3-phosphate  (cytosol)
   Genes: SE1404

50. diacylglycerol kinase (n-C16:0), EC 2.7.1.107
   ATP + 1,2-Diacyl-sn-glycerol dihexadecanoyl ⇌ ADP + 1,2-dihexadecanoyl-sn-glycerol 3-phosphate  (cytosol)
   Genes: SE1256

51. CDP-diacylglycerol synthetase (n-C16:0), EC 2.7.7.41
   CTP + 1,2-dihexadecanoyl-sn-glycerol 3-phosphate ⇌ PPi + H+ + CDP-1,2-dihexadecanoylglycerol  (cytosol)
   Genes: SE0937

52. Lysophospholipase L1 (2-acylglycerophosphoglycerol, n-C16:1) (periplasm), EC 3.1.1.5
   H2O + 1-Acyl-sn-glycero-3-phosphoglycerol hexadec-9-enoyl ⇌ H+ + Glycerophosphoglycerol + hexadecenoate  (cytosol)
   Genes: SE1436 and SE0980

53. Glycerophosphodiester phosphodiesterase (Glycerophosphoglycerol), EC 3.1.4.46
   H2O + Glycerophosphoglycerol → H+ + Glycerol-3-phosphate + Glycerol  (cytosol)
   Genes: (SE1397 and SE0819) or SE0655

54. Lysophospholipase L2 (2-acylglycerophosphoglycerol, n-C12:0), EC 3.1.1.5
   H2O + 2-Acyl-sn-glycero-3-phosphoglycerol dodecanoyl ⇌ H+ + ddca + Glycerophosphoglycerol  (cytosol)
   Genes: SE1436 and SE0980

55. Lysophospholipase L1 (2-acylglycerophosphoethanolamine, n-C12:0) (periplasm), EC 3.1.1.5
   H2O + 1-Acyl-sn-glycero-3-phosphoethanolamine dodecanoyl ⇌ H+ + Glycerophosphoethanolamine + ddca  (cytosol)
   Genes: SE1436 and SE0980

56. Lysophospholipase L2 (2-acylglycerophosphoethanolamine, n-C18:1), EC 3.1.1.5
   H2O + 2-Acyl-sn-glycero-3-phosphoethanolamine octadec-11-enoyl ⇌ H+ + Glycerophosphoethanolamine + octadecenoate  (cytosol)
   Genes: SE1436 and SE0980

57. Lysophospholipase L2 (2-acylglycerophosphoethanolamine, n-C14:0), EC 3.1.1.5
   H2O + 2-Acyl-sn-glycero-3-phosphoethanolamine tetradecanoyl ⇌ H+ + Glycerophosphoethanolamine + Myristic acid  (cytosol)
   Genes: SE1436 and SE0980

58. Lysophospholipase L2 (2-acylglycerophosphoethanolamine, n-C18:0), EC 3.1.1.5
   H2O + 2-Acyl-sn-glycero-3-phosphoethanolamine (n-C18:0) ⇌ H+ + Glycerophosphoethanolamine + ocdca  (cytosol)
   Genes: SE1436 and SE0980

59. Lysophospholipase L1 (2-acylglycerophosphoethanolamine, n-C14:0) (periplasm), EC 3.1.1.5
   H2O + 1-Acyl-sn-glycero-3-phosphoethanolamine tetradecanoyl ⇌ H+ + Glycerophosphoethanolamine + Myristic acid  (cytosol)
   Genes: SE1436 and SE0980

60. sn-Glycero-3-phosphoethanolamine glycerophosphohydrolase, EC 3.1.4.2, 3.1.4.46
   H2O + Glycerophosphoethanolamine → H+ + Glycerol-3-phosphate + Aminoethanol  (cytosol)
   Genes: (SE1397 and SE0819) or SE0655

61. Lysophospholipase L1 (2-acylglycerophosphoethanolamine, n-C16:0) (periplasm), EC 3.1.1.5
   H2O + 1-Acyl-sn-glycero-3-phosphoethanolamine hexadecanoyl ⇌ H+ + Palmitate + Glycerophosphoethanolamine  (cytosol)
   Genes: SE1436 and SE0980

62. Lysophospholipase L1 (2-acylglycerophosphoglycerol, n-C16:0) (periplasm), EC 3.1.1.5
   H2O + 1-Acyl-sn-glycero-3-phosphoglycerol hexadecanoyl ⇌ H+ + Palmitate + Glycerophosphoglycerol  (cytosol)
   Genes: SE1436 and SE0980

63. Lysophospholipase L2 (2-acylglycerophosphoglycerol, n-C16:0), EC 3.1.1.5
   H2O + 2-Acyl-sn-glycero-3-phosphoglycerol hexadecanoyl ⇌ H+ + Palmitate + Glycerophosphoglycerol  (cytosol)
   Genes: SE1436 and SE0980

64. Lysophospholipase L1 (2-acylglycerophosphoglycerol, n-C18:0) (periplasm), EC 3.1.1.5
   H2O + 1-Acyl-sn-glycero-3-phosphoglycerol octadecanoyl ⇌ H+ + ocdca + Glycerophosphoglycerol  (cytosol)
   Genes: SE1436 and SE0980

65. Lysophospholipase L2 (2-acylglycerophosphoglycerol, n-C18:0), EC 3.1.1.5
   H2O + 2-Acyl-sn-glycero-3-phosphoglycerol octadecanoyl ⇌ H+ + ocdca + Glycerophosphoglycerol  (cytosol)
   Genes: SE1436 and SE0980

66. Lysophospholipase L1 (2-acylglycerophosphoglycerol, n-C14:1) (periplasm), EC 3.1.1.5
   H2O + 1-Acyl-sn-glycero-3-phosphoglycerol tetradec-7-enoyl ⇌ H+ + Glycerophosphoglycerol + tetradecenoate  (cytosol)
   Genes: SE1436 and SE0980

67. Lysophospholipase L2 (2-acylglycerophosphoglycerol, n-C14:0), EC 3.1.1.5
   H2O + 2-Acyl-sn-glycero-3-phosphoglycerol tetradecanoyl ⇌ H+ + Glycerophosphoglycerol + Myristic acid  (cytosol)
   Genes: SE1436 and SE0980

68. Lysophospholipase L2 (2-acylglycerophosphoglycerol, n-C18:1), EC 3.1.1.5
   H2O + 2-Acyl-sn-glycero-3-phosphoglycerol octadec-11-enoyl ⇌ H+ + Glycerophosphoglycerol + octadecenoate  (cytosol)
   Genes: SE1436 and SE0980

69. Lysophospholipase L1 (2-acylglycerophosphoglycerol, n-C12:0) (periplasm), EC 3.1.1.5
   H2O + 1-Acyl-sn-glycero-3-phosphoglycerol dodecanoyl ⇌ H+ + ddca + Glycerophosphoglycerol  (cytosol)
   Genes: SE1436 and SE0980

70. Lysophospholipase L1 (2-acylglycerophosphoglycerol, n-C14:0) (periplasm), EC 3.1.1.5
   H2O + 1-Acyl-sn-glycero-3-phosphoglycerol tetradecanoyl ⇌ H+ + Glycerophosphoglycerol + Myristic acid  (cytosol)
   Genes: SE1436 and SE0980

71. Lysophospholipase L1 (2-acylglycerophosphoglycerol, n-C18:1) (periplasm), EC 3.1.1.5
   H2O + 1-Acyl-sn-glycero-3-phosphoglycerol octadec-11-enoyl ⇌ H+ + Glycerophosphoglycerol + octadecenoate  (cytosol)
   Genes: SE1436 and SE0980

72. Lysophospholipase L2 (2-acylglycerophosphoglycerol, n-C16:1), EC 3.1.1.5
   H2O + 2-Acyl-sn-glycero-3-phosphoglycerol hexadec-9-enoyl ⇌ H+ + Glycerophosphoglycerol + hexadecenoate  (cytosol)
   Genes: SE1436 and SE0980

73. Lysophospholipase L2 (2-acylglycerophosphoethanolamine, n-C16:1), EC 3.1.1.5
   H2O + 2-Acyl-sn-glycero-3-phosphoethanolamine hexadec-9-enoyl ⇌ H+ + Glycerophosphoethanolamine + hexadecenoate  (cytosol)
   Genes: SE1436 and SE0980

74. Lysophospholipase L1 (2-acylglycerophosphoethanolamine, n-C14:1) (periplasm), EC 3.1.1.5
   H2O + 1-Acyl-sn-glycero-3-phosphoethanolamine tetradec-7-enoyl ⇌ H+ + Glycerophosphoethanolamine + tetradecenoate  (cytosol)
   Genes: SE1436 and SE0980

75. 1-tetradec-7-enoyl-sn-glycerol 3-phosphate O-acyltransferase (n-C14:1), EC 2.3.1.51
   H+ + Tetradecenoyl-ACP + 1-tetradec-7-enoyl-sn-glycerol 3-phosphate → ACP + 1,2-ditetradec-7-enoyl-sn-glycerol 3-phosphate  (cytosol)
   Genes: SE1404

76. diacylglycerol kinase (n-C14:1), EC 2.7.1.107
   ATP + 1,2-Diacyl-sn-glycerol ditetradec-7-enoyl ⇌ ADP + 1,2-ditetradec-7-enoyl-sn-glycerol 3-phosphate  (cytosol)
   Genes: SE1256

77. CDP-diacylglycerol synthetase (n-C14:1), EC 2.7.7.41
   CTP + 1,2-ditetradec-7-enoyl-sn-glycerol 3-phosphate ⇌ PPi + H+ + CDP-1,2-ditetradec-7-enoylglycerol  (cytosol)
   Genes: SE0937

78. 1-octadecanoyl-sn-glycerol 3-phosphate O-acyltransferase (n-C18:0), EC 2.3.1.51
   2 H+ + Octadecanoyl-ACP + 1-octadecanoyl-sn-glycerol 3-phosphate → ACP + 1,2-dioctadecanoyl-sn-glycerol 3-phosphate  (cytosol)
   Genes: SE1404

79. CDP-diacylglycerol synthetase (n-C18:0), EC 2.7.7.41
   CTP + 1,2-dioctadecanoyl-sn-glycerol 3-phosphate ⇌ PPi + H+ + CDP-1,2-dioctadecanoylglycerol  (cytosol)
   Genes: SE0937

80. Phosphatidylserine syntase (n-C18:0), EC 2.7.8.8
   L-Serine + CDP-1,2-dioctadecanoylglycerol → CMP + 2 H+ + phosphatidylserine dioctadecanoyl  (cytosol)

81. Phosphatidylserine decarboxylase (n-C18:0), EC 4.1.1.65
   2 H+ + phosphatidylserine dioctadecanoyl → CO2 + phosphatidylethanolamine dioctadecanoyl  (cytosol)

82. diacylglycerol kinase (n-C18:0), EC 2.7.1.107
   ATP + 1,2-Diacyl-sn-glycerol dioctadecanoyl ⇌ ADP + 1,2-dioctadecanoyl-sn-glycerol 3-phosphate  (cytosol)
   Genes: SE1256

83. sn-Glycero-3-phosphocholine glycerophosphohydrolase, EC 3.1.4.2, 3.1.4.46
   H2O + Glycerophosphocholine → H+ + Glycerol-3-phosphate + Choline  (cytosol)
   Genes: (SE1397 and SE0819) or SE0655

84. Lysophospholipase L2 (2-acylglycerophosphoglycerol, n-C14:1), EC 3.1.1.5
   H2O + 2-Acyl-sn-glycero-3-phosphoglycerol tetradec-7-enoyl → H+ + Glycerophosphoglycerol + tetradecenoate  (cytosol)
   Genes: SE1436 and SE0980

85. Lysophospholipase L2 (2-acylglycerophosphoethanolamine, n-C14:1), EC 3.1.1.5
   H2O + 2-Acyl-sn-glycero-3-phosphoethanolamine tetradec-7-enoyl → H+ + Glycerophosphoethanolamine + tetradecenoate  (cytosol)
   Genes: SE1436 and SE0980

86. Lysophospholipase L1 (2-acylglycerophosphoethanolamine, n-C18:0) (periplasm), EC 3.1.1.5
   H2O + H+ + L-2-Lysophosphatidylethanolamine → Glycerophosphoethanolamine + ocdca  (cytosol)
   Genes: SE1436 and SE0980

87. Lysophospholipase L2 (2-acylglycerophosphotidate, n-C14:1), EC 3.1.1.5
   H2O + 2-tetradec-7-enoyl-sn-glycerol 3-phosphate → 2 H+ + Glycerol-3-phosphate + tetradecenoate  (cytosol)
   Genes: SE1436 and SE0980

Subsystem: Glycerophospholipid metabolism